A KEGG organism pathway
Organism: rtea
Projected from a reference pathway through KEGG orthologs, so not all of it need apply to this organism.

Reaction sequence 1 (genes listed for only part of it):
1) 3-Phospho-D-glycerate => 3-Phosphonooxypyruvate. 3-Phospho-D-glycerate + NAD+ <=> 3-Phosphonooxypyruvate + NADH + H+ (R01513, EC 1.1.1.95). Catalysed by D-3-phosphoglycerate dehydrogenase / 2-oxoglutarate reductase: HK414_13500, serA (HK414_23650).
2) 3-Phosphonooxypyruvate => O-Phospho-L-serine. Reaction R04173. No gene is listed for this step.
3) O-Phospho-L-serine => L-Serine. O-Phospho-L-serine + H2O <=> L-Serine + Orthophosphate (R00582, EC 3.1.3.3). Catalysed by phosphoserine phosphatase: serB (HK414_12310).

Further reactions:
Glycine => L-Serine. 5,10-Methylenetetrahydrofolate + Glycine + H2O <=> Tetrahydrofolate + L-Serine (R00945, EC 2.1.2.1). Catalysed by glycine hydroxymethyltransferase: HK414_01650.
D-Fructose 6-phosphate => D-Fructose 1,6-bisphosphate. ATP + D-Fructose 6-phosphate <=> ADP + D-Fructose 1,6-bisphosphate (R00756, EC 2.7.1.11). Catalysed by ATP-dependent phosphofructokinase / diphosphate-dependent phosphofructokinase: HK414_07860.
L-Serine => 5,10-Methylenetetrahydromethanopterin. L-Serine + 5,6,7,8-Tetrahydromethanopterin <=> 5,10-Methylenetetrahydromethanopterin + Glycine + H2O (R09099, EC 2.1.2.1). Catalysed by glycine hydroxymethyltransferase: HK414_01650.

Name of this pathway: Methane metabolism - rtea
KEGG pathway rtea00680
Class: Metabolism > Energy metabolism
